Geraniol degradation in Ligilactobacillus ruminis
Subsystem of Lactobacillus ruminis strain ATCC 27780 (Tjmoutinho/Lactobacillus), a genome-scale metabolic model of Ligilactobacillus ruminis. It holds 3 reactions and 1 gene.
The model file names no subsystems; reactions are grouped by the subsystem or pathway that their identifiers have in BiGG, VMH, KEGG or MetaCyc, so a group may be only a fragment of its pathway.

reaction | equation | compartment | EC | gene rule | PMID
rxn07875_c: rxn07875 | H2O + NAD + Geranial <-> NADH + 2 H+ + Geranic acid | cytosol | 1.2.1.-, 1.2.1.86 | 1623_._10_._peg_._1483 | -
rxn07876_c: rxn07876 | H2O + NAD + (R)-(+)-Citronellal <-> NADH + 2 H+ + Citronellate | cytosol | 1.2.1.- | 1623_._10_._peg_._1483 | -
rxn07885_c: rxn07885 | H2O + NAD + (S)-(-)-Citronellal <-> NADH + 2 H+ + Citronellate | cytosol | 1.2.1.- | 1623_._10_._peg_._1483 | -